Pathway: Terpenoid backbone biosynthesis - Amycolatopsis mediterranei U32
KEGG pathway amd00900
Organism: Amycolatopsis mediterranei U32 (Prokaryotes > Bacteria > Actinomycetota > Amycolatopsis)
Genes are placed on KEGG's reference pathway by orthology. The organism may not use every step.
Class: Metabolism > Metabolism of terpenoids and polyketides

Terpenoids, also known as isoprenoids, are a large class of natural products consisting of isoprene (C5) units. There are two biosynthetic pathways, the mevalonate pathway and the non-mevalonate pathway or the MEP/DOXP pathway, for the terpenoid building blocks: isopentenyl diphosphate (IPP) and dimethylallyl diphosphate (DMAPP). The action of prenyltransferases then generates higher-order building blocks: geranyl diphosphate (GPP), farsenyl diphosphate (FPP), and geranylgeranyl diphosphate (GGPP), which are the precursors of monoterpenoids (C10), sesquiterpenoids (C15), and diterpenoids (C20), respectively. Condensation of these building blocks gives rise to the precursors of sterols (C30) and carotenoids (C40). The MEP/DOXP pathway is absent in higher animals and fungi, but in green plants the MEP/DOXP and mevalonate pathways co-exist in separate cellular compartments. The MEP/DOXP pathway, operating in the plastids, is responsible for the formation of essential oil monoterpenes and linalyl acetate, some sesquiterpenes, diterpenes, and carotenoids and phytol. The mevalonate pathway, operating in the cytosol, gives rise to triterpenes, sterols, and most sesquiterpenes.

[C5 isoprenoid biosynthesis, non-mevalonate pathway (module M00096, complete in this genome)]
Step 1: D-Glyceraldehyde 3-phosphate + Pyruvate <=> 1-Deoxy-D-xylulose 5-phosphate. Pyruvate + D-Glyceraldehyde 3-phosphate <=> 1-Deoxy-D-xylulose 5-phosphate + CO2 (R05636, EC 2.2.1.7). Catalysed by 1-deoxy-D-xylulose-5-phosphate synthase: dxs (AMED_2618).
Step 2: 1-Deoxy-D-xylulose 5-phosphate => 2-C-Methyl-D-erythritol 4-phosphate. 2-C-Methyl-D-erythritol 4-phosphate + NADP+ <=> 1-Deoxy-D-xylulose 5-phosphate + NADPH + H+ (R05688, EC 1.1.1.267). Catalysed by 1-deoxy-D-xylulose-5-phosphate reductoisomerase: dxr (AMED_2036).
Step 3: 2-C-Methyl-D-erythritol 4-phosphate => 4-(Cytidine 5'-diphospho)-2-C-methyl-D-erythritol. 2-C-Methyl-D-erythritol 4-phosphate + CTP <=> 4-(Cytidine 5'-diphospho)-2-C-methyl-D-erythritol + Diphosphate (R05633, EC 2.7.7.60). Catalysed by 2-C-methyl-D-erythritol 4-phosphate cytidylyltransferase: ispD (AMED_2181), ispD (AMED_8679).
Step 4: 4-(Cytidine 5'-diphospho)-2-C-methyl-D-erythritol => 2-Phospho-4-(cytidine 5'-diphospho)-2-C-methyl-D-erythritol. 4-(Cytidine 5'-diphospho)-2-C-methyl-D-erythritol + ATP <=> 2-Phospho-4-(cytidine 5'-diphospho)-2-C-methyl-D-erythritol + ADP (R05634, EC 2.7.1.148). Catalysed by 4-diphosphocytidyl-2-C-methyl-D-erythritol kinase: ispE (AMED_8246).
Step 5: 2-Phospho-4-(cytidine 5'-diphospho)-2-C-methyl-D-erythritol => 2-C-Methyl-D-erythritol 2,4-cyclodiphosphate. 2-Phospho-4-(cytidine 5'-diphospho)-2-C-methyl-D-erythritol <=> 2-C-Methyl-D-erythritol 2,4-cyclodiphosphate + CMP (R05637, EC 4.6.1.12). Catalysed by 2-C-methyl-D-erythritol 2,4-cyclodiphosphate synthase: ispF (AMED_8680).
Step 6: 2-C-Methyl-D-erythritol 2,4-cyclodiphosphate => 1-Hydroxy-2-methyl-2-butenyl 4-diphosphate. 2-C-Methyl-D-erythritol 2,4-cyclodiphosphate + 2 Reduced ferredoxin <=> 1-Hydroxy-2-methyl-2-butenyl 4-diphosphate + H2O + 2 Oxidized ferredoxin (R08689, EC 1.17.7.1). Catalysed by (E)-4-hydroxy-3-methylbut-2-enyl-diphosphate synthase: gcpE (AMED_2038). Alternatively: 1-Hydroxy-2-methyl-2-butenyl 4-diphosphate + H2O + Oxidized flavodoxin <=> 2-C-Methyl-D-erythritol 2,4-cyclodiphosphate + Reduced flavodoxin (R10859, EC 1.17.7.3). Catalysed by (E)-4-hydroxy-3-methylbut-2-enyl-diphosphate synthase: gcpE.
Step 7: 1-Hydroxy-2-methyl-2-butenyl 4-diphosphate => Isopentenyl diphosphate. 1-Hydroxy-2-methyl-2-butenyl 4-diphosphate + 2 Reduced ferredoxin + 2 H+ <=> Isopentenyl diphosphate + 2 Oxidized ferredoxin + H2O (R05884, EC 1.17.7.4). Catalysed by 4-hydroxy-3-methylbut-2-en-1-yl diphosphate reductase: lytB (AMED_8054).
Step 8: Isopentenyl diphosphate <=> Dimethylallyl diphosphate (R01123, EC 5.3.3.2). Catalysed by isopentenyl-diphosphate Delta-isomerase: idi (AMED_8998).

[C10-C20 isoprenoid biosynthesis, bacteria (module M00364, complete in this genome)]
Step 1: Dimethylallyl diphosphate + Isopentenyl diphosphate => Geranyl diphosphate. Dimethylallyl diphosphate + Isopentenyl diphosphate <=> Diphosphate + Geranyl diphosphate (R01658, EC 2.5.1.1). Catalysed by geranylgeranyl diphosphate synthase, type I: AMED_1518, AMED_2324, AMED_4076.
Step 2: Geranyl diphosphate + Isopentenyl diphosphate => trans,trans-Farnesyl diphosphate. Geranyl diphosphate + Isopentenyl diphosphate <=> Diphosphate + trans,trans-Farnesyl diphosphate (R02003, EC 2.5.1.10). Catalysed by geranylgeranyl diphosphate synthase, type I: AMED_1518, AMED_2324, AMED_4076.
Step 3: trans,trans-Farnesyl diphosphate + Isopentenyl diphosphate => Geranylgeranyl diphosphate. trans,trans-Farnesyl diphosphate + Isopentenyl diphosphate <=> Diphosphate + Geranylgeranyl diphosphate (R02061, EC 2.5.1.29). Catalysed by geranylgeranyl diphosphate synthase, type I: AMED_1518, AMED_2324, AMED_4076.

[Further reactions]
Acetyl-CoA <=> Acetoacetyl-CoA. 2 Acetyl-CoA <=> CoA + Acetoacetyl-CoA (R00238, EC 2.3.1.9). Catalysed by acetyl-CoA C-acetyltransferase: atoB (AMED_1578), atoB (AMED_2555), atoB (AMED_6955), atoB (AMED_7200), atoB (AMED_7894), atoB (AMED_8108), atoB (AMED_9234).
Geranyl diphosphate + Isopentenyl diphosphate => 2-cis,6-trans-Farnesyl diphosphate. Geranyl diphosphate + Isopentenyl diphosphate <=> 2-cis,6-trans-Farnesyl diphosphate + Diphosphate (R08528, EC 2.5.1.68). Catalysed by short-chain Z-isoprenyl diphosphate synthase: uppS (AMED_8075).
1-Hydroxy-2-methyl-2-butenyl 4-diphosphate => Dimethylallyl diphosphate. Dimethylallyl diphosphate + 2 Oxidized ferredoxin + H2O <=> 1-Hydroxy-2-methyl-2-butenyl 4-diphosphate + 2 Reduced ferredoxin + 2 H+ (R08210, EC 1.17.7.4). Catalysed by 4-hydroxy-3-methylbut-2-en-1-yl diphosphate reductase: lytB.
trans,trans-Farnesyl diphosphate => di-trans,poly-cis-Undecaprenyl diphosphate. trans,trans-Farnesyl diphosphate + 8 Isopentenyl diphosphate <=> di-trans,poly-cis-Undecaprenyl diphosphate + 8 Diphosphate (R06447, EC 2.5.1.31). Catalysed by undecaprenyl diphosphate synthase: uppS (AMED_6614).
S-Farnesyl protein => Protein C-terminal S-farnesyl-L-cysteine. S-Farnesyl protein + H2O <=> Protein C-terminal S-farnesyl-L-cysteine + Peptide (R09845, EC 3.4.24.84). Catalysed by STE24 endopeptidase: AMED_2014.

[Compounds on the reference map, across all species]
Pyruvate; Acetyl-CoA; D-Glyceraldehyde 3-phosphate; Isopentenyl diphosphate; Dimethylallyl diphosphate; Acetoacetyl-CoA; Geranyl diphosphate; Geranylgeranyl diphosphate; (S)-3-Hydroxy-3-methylglutaryl-CoA; (R)-Mevalonate; trans,trans-Farnesyl diphosphate; (R)-5-Phosphomevalonate; (2E,6E)-Farnesol; (R)-5-Diphosphomevalonate; all-trans-Hexaprenyl diphosphate; cis-1,4-Polyisoprene; 2-trans,6-trans-Farnesal; all-trans-Nonaprenyl diphosphate; all-trans-Octaprenyl diphosphate; all-trans-Heptaprenyl diphosphate; all-trans-Pentaprenyl diphosphate; Protein C-terminal S-farnesyl-L-cysteine; di-trans,poly-cis-Undecaprenyl diphosphate; Protein C-terminal S-farnesyl-L-cysteine methyl ester; Phytyl diphosphate; ditrans,polycis-Polyprenyl diphosphate; Polyprenol; 2-C-Methyl-D-erythritol 4-phosphate; 4-(Cytidine 5'-diphospho)-2-C-methyl-D-erythritol; 2-Phospho-4-(cytidine 5'-diphospho)-2-C-methyl-D-erythritol; 1-Deoxy-D-xylulose 5-phosphate; 2-C-Methyl-D-erythritol 2,4-cyclodiphosphate; 1-Hydroxy-2-methyl-2-butenyl 4-diphosphate; Isoprene; 2-cis,6-trans-Farnesyl diphosphate; all-trans-Decaprenyl diphosphate; trans,octacis-Decaprenyl diphosphate; Farnesylcysteine; 2-cis,6-cis-Farnesyl diphosphate; tritrans,heptacis-Undecaprenyl diphosphate; trans,polycis-Polyprenyl diphosphate; S-Farnesyl protein; trans,trans-Farnesyl phosphate; Isopentenyl phosphate; (R)-Mevalonate 3-phosphate; (R)-Mevalonate 3,5-bisphosphate; trans-Anhydromevalonate 5-phosphate

[Modules complete in this genome]
C10-C20 isoprenoid biosynthesis, bacteria (M00364)
C10-C20 isoprenoid biosynthesis, archaea (M00365)
C5 isoprenoid biosynthesis, non-mevalonate pathway (M00096)

[Related pathways]
Glycolysis / Gluconeogenesis; Ubiquinone and other terpenoid-quinone biosynthesis; Cysteine and methionine metabolism; Carotenoid biosynthesis; Sesquiterpenoid and triterpenoid biosynthesis
